28123.0 (lanl/friendlyNets): Pantothenate and CoA biosynthesis
Organism: Porphyromonas asaccharolytica
11 reactions and 6 genes.
The model file names no subsystems; reactions are grouped by the subsystem or pathway that their identifiers have in BiGG, VMH, KEGG or MetaCyc, so a group may be only a fragment of its pathway.

- PAN + ATP -> ADP + H+ + 4-phosphopantothenate in the cytosol. ATP:pantothenate 4'-phosphotransferase (EC 2.7.1.33), encoded by EFR33967.1.
- CTP + L-Cysteine + 4-phosphopantothenate -> (R)-4'-Phosphopantothenoyl-L-cysteine + PPi + CMP + 2 H+ in the cytosol. (R)-4'-Phosphopantothenate:L-cysteine ligase (EC 6.3.2.5), encoded by EFR34136.1.
- H+ + (R)-4'-Phosphopantothenoyl-L-cysteine -> CO2 + Phosphopantetheine in the cytosol. N-[(R)-4'-Phosphopantothenoyl]-L-cysteine carboxy-lyase (EC 4.1.1.36), encoded by EFR34136.1.
- Phosphopantetheine + ATP -> PPi + Dephospho-CoA in the cytosol. ATP:pantetheine-4'-phosphate adenylyltransferase (EC 2.7.7.3), encoded by EFR35469.1.
- Dephospho-CoA + ATP -> ADP + CoA + H+ in the cytosol. ATP:dephospho-CoA 3'-phosphotransferase (EC 2.7.1.24), encoded by EFR34135.1.
- ATP + L-Cysteine + 4-phosphopantothenate -> PPi + AMP + 2 H+ + (R)-4'-Phosphopantothenoyl-L-cysteine in the cytosol. (R)-4'-Phosphopantothenate:L-cysteine ligase (EC 6.3.2.5, 6.3.2.51), encoded by EFR34136.1.
- N-Pantothenoylcysteine + ATP -> ADP + H+ + (R)-4'-Phosphopantothenoyl-L-cysteine in the cytosol. ATP:pantothenate 4'-phosphotransferase (EC 2.7.1.33), encoded by EFR33967.1.
- Pantoate + NADP <-> 2-Dehydropantoate + NADPH + H+ in the cytosol. (R)-Pantoate:NADP+ 2-oxidoreductase (EC 1.1.1.169), encoded by EFR34682.1.
- H2O + 3-Methyl-2-oxobutanoate + 5-10-Methylenetetrahydrofolate <-> Tetrahydrofolate + 2-Dehydropantoate in the cytosol. 5,10-Methylenetetrahydrofolate:3-methyl-2-oxobutanoate hydroxymethyltransferase (EC 2.1.2.11), encoded by EFR34947.1.
- Pantetheine + ATP -> ADP + H+ + Phosphopantetheine in the cytosol. ATP:pantothenate 4'-phosphotransferase (EC 2.7.1.33, 2.7.1.34), encoded by EFR33967.1.
- CoA + apo-ACP -> Adenosine 3-5-bisphosphate + ACP in the cytosol. CoA:apo-[acyl-carrier-protein] pantetheinephosphotransferase (EC 2.7.8.-, 2.7.8.7), no gene assigned.